Taurine and hypotaurine metabolism - Clostridium perfringens 13
KEGG pathway cpe00430
Organism: Clostridium perfringens 13 (Prokaryotes > Bacteria > Clostridia > Clostridium)
The steps and any description are KEGG's general ones. This genome's genes are matched to them by orthology.
Class: Metabolism > Metabolism of other amino acids

Phosphate acetyltransferase-acetate kinase pathway, acetyl-CoA => acetate (module M00579, complete in this genome):
(1) Acetyl-CoA <=> Acetyl phosphate. Acetyl-CoA + Orthophosphate <=> CoA + Acetyl phosphate (R00230, EC 2.3.1.8). Catalysed by phosphate acetyltransferase: CPE1725.
(2) Acetyl phosphate <=> Acetate. ATP + Acetate <=> ADP + Acetyl phosphate (R00315, EC 2.7.2.1). Catalysed by acetate kinase: CPE0217, CPE1724.

Further reactions:
- L-Cysteate => Taurine. L-Cysteate <=> Taurine + CO2 (R01682, EC 4.1.1.15). Catalysed by glutamate decarboxylase: CPE2058.
- 3-Sulfino-L-alanine => Hypotaurine. 3-Sulfino-L-alanine <=> Hypotaurine + CO2 (R02466, EC 4.1.1.15). Catalysed by glutamate decarboxylase: CPE2058.

Compounds on the reference map, across all species:
Pyruvate; Acetyl-CoA; L-Glutamate; 2-Oxoglutarate; Acetate; L-Alanine; Acetaldehyde; Sulfite; L-Cysteine; Acetyl phosphate; Taurine; L-Cysteate; Hypotaurine; Sulfoacetaldehyde; 3-Sulfino-L-alanine; Cysteamine; Taurocyamine; N-Phosphotaurocyamine; Taurocholate; 2-Hydroxyethanesulfonate; 5-L-Glutamyl-taurine; Aminoacetaldehyde; Sulfoacetate; Sulfoacetyl-CoA

Modules complete in this genome:
- Phosphate acetyltransferase-acetate kinase pathway, acetyl-CoA => acetate (M00579)

Related pathways:
- Cysteine and methionine metabolism; Cyanoamino acid metabolism; Glutathione metabolism; Pyruvate metabolism; Sulfur metabolism
